KBase model GCF_000008385.1: Lipopolysaccharide Biosynthesis / Recycling
Organism: Wolbachia endosymbiont strain TRS of Brugia malayi
10 reactions.
The model file names no subsystems; reactions are grouped by the subsystem or pathway that their identifiers have in BiGG, VMH, KEGG or MetaCyc, so a group may be only a fragment of its pathway.

- ATP + heptosyl-heptosyl-kdo2-lipidA -> ADP + 4 H+ + phospho-heptosyl-heptosyl-kdo2-lipidA in the cytosol. LPS heptose kinase I (LPS core synthesis), no gene assigned.
- ADP-L-glycero-D-manno-heptose + phospho-heptosyl-heptosyl-kdo2-lipidA -> ADP + heptosyl-phospho-heptosyl-heptosyl-kdo2-lipidA in the cytosol. heptosyltransferase III (LPS core synthesis), no gene assigned.
- ATP + heptosyl-phospho-heptosyl-heptosyl-kdo2-lipidA -> ADP + H+ + phospho-heptosyl-phospho-heptosyl-heptosyl-kdo2-lipidA in the cytosol. LPS heptose kinase II (LPS core synthesis), no gene assigned.
- CMP-KDO + phospho-heptosyl-phospho-heptosyl-heptosyl-kdo2-lipidA -> CMP + H+ + kdo-phospho-heptosyl-phospho-heptosyl-heptosyl-kdo2-lipidA in the cytosol. 3-deoxy-D-manno-octulosonic acid transferase III (LPS core biosynthesis), no gene assigned.
- 4 H+ + dTDP-rhamnose + kdo-phospho-heptosyl-phospho-heptosyl-heptosyl-kdo2-lipidA -> dTDP + inner core oligosaccharide lipid A in the cytosol. rhamnosyltransferase I (LPS core biosynthesis), no gene assigned.
- UDP-glucose + inner core oligosaccharide lipid A -> UDP + 4 H+ + glucosyl-inner core oligosaccharide lipid A in the cytosol. glucosyltransferase I (LPS core synthesis), no gene assigned.
- UDP-glucose + glucosyl-inner core oligosaccharide lipid A -> UDP + galactosyl-glucosyl-inner core oligosaccharide lipid A in the cytosol. galactosyltransferase I (LPS core synthesis), no gene assigned.
- UDP-glucose + galactosyl-glucosyl-inner core oligosaccharide lipid A -> UDP + glucosyl-galactosyl-glucosyl-inner core oligosaccharide lipid A in the cytosol. glucosyltransferase II (LPS core synthesis), no gene assigned.
- UDP-glucose + glucosyl-galactosyl-glucosyl-inner core oligosaccharide lipid A -> UDP + glucosyl-glucosyl-galactosyl-glucosyl-inner core oligosaccharide lipid A in the cytosol. glucosyltransferase III (LPS core synthesis), no gene assigned.
- ADP-L-glycero-D-manno-heptose + glucosyl-glucosyl-galactosyl-glucosyl-inner core oligosaccharide lipid A -> ADP + core oligosaccharide lipid A in the cytosol. heptosyltransferase IV (LPS core synthesis), no gene assigned.